One subsystem of AGORA2 Escherichia coli C844 97, a genome-scale metabolic model of Escherichia coli C844 97, version 2.01: 4 reactions and 6 genes.

1. 4 hydroxybenzoate carboxy lyase phenol forming
   4-hydroxybenzoate + H+ <-> CO2 + Phenol  (cytosol)
   Genes: ECC84497_RS18910

2. 4-Nitrophenyl phosphate phosphohydrolase, EC 3.1.3.1, 3.1.3.2, 3.1.3.41
   4-nitrophenyl phosphate(2-) + H2O -> H+ + phosphate + 4-Hydroxynitrobenzene, p-Nitrophenol  (cytosol)
   Genes: (WP_000814389.1 or ECC84497_RS13050) or WP_000114251.1

3. ATP:anthranilate N-adenylyltransferase
   anthranilate + ATP <-> N-Adenylylanthranilate + Diphosphate  (cytosol)
   Genes: ECC84497_RS11855

4. Acylamide aminohydrolase, EC 3.5.1.4
   Benzamide + H2O -> benzoate + Ammonium  (cytosol)
   Genes: ECC84497_RS15895

Genes: ECC84497_RS18910, WP_000814389.1, ECC84497_RS13050, WP_000114251.1, ECC84497_RS11855, ECC84497_RS15895

Subsystem: Aminobenzoate degradation